One subsystem of Path2Models BMID000000141980, a genome-scale metabolic model of Prevotella ruminicola (strain ATCC 19189 / JCM 8958 / 23): 9 reactions and 22 genes.
The model assigns no subsystems; reactions are grouped by the KEGG pathway of their KEGG reaction, so a group may be only a fragment of its pathway. Arrows are two-way because the pipeline did not curate directions.

1. L-Glutamate:ammonia ligase (ADP-forming), EC 6.3.1.2
   H(+) + L-glutamine zwitterion + ADP + phosphate <=> NH4(+) + ATP + L-glutamate  (intracellular)
   Genes: PRU_RS07330 [PRU_1416] or PRU_RS10110 [PRU_1957] or PRU_RS10690 [PRU_2071] or PRU_RS03335 [PRU_0658] or MetaCyc_GHX6_2001_MONOMER or MetaCyc_GHX6_1367_MONOMER or MetaCyc_GHX6_1892_MONOMER

2. L-Glutamate:NADP+ oxidoreductase (transaminating), EC 1.4.1.13
   H(+) + 2-oxoglutarate + L-glutamine zwitterion + NADPH <=> NADP(+) + 2 L-glutamate  (intracellular)
   Genes: PRU_RS03560 [PRU_0699] or PRU_RS10120 [PRU_1959] or gltB [PRU_1960] or PRU_RS06315 [PRU_1214] or PRU_RS06740 [PRU_1300] or PRU_RS09905 [PRU_1914] or gdhA [PRU_2084] or asnB [PRU_1978] or MetaCyc_GHX6_1894_MONOMER or MetaCyc_GHX6_676_MONOMER or MetaCyc_GHX6_1895_MONOMER

3. L-glutamate:NAD+ oxidoreductase (transaminating), EC 1.4.1.14
   H(+) + NADH(2-) + 2-oxoglutarate + L-glutamine zwitterion <=> NAD(+) + 2 L-glutamate  (intracellular)
   Genes: PRU_RS03560 [PRU_0699] or PRU_RS10120 [PRU_1959] or gltB [PRU_1960] or PRU_RS06315 [PRU_1214] or PRU_RS06740 [PRU_1300] or PRU_RS09905 [PRU_1914] or gdhA [PRU_2084] or asnB [PRU_1978] or MetaCyc_GHX6_1894_MONOMER

4. L-Glutamate:NADP+ oxidoreductase (deaminating), EC 1.4.1.13, 1.4.1.2, 1.4.1.3, 1.4.1.4
   H2O + NADP(+) + L-glutamate <=> H(+) + NH4(+) + 2-oxoglutarate + NADPH  (intracellular)
   Genes: PRU_RS06315 [PRU_1214] or gdhA [PRU_2084] or PRU_RS03560 [PRU_0699] or PRU_RS06740 [PRU_1300] or PRU_RS09905 [PRU_1914] or PRU_RS10120 [PRU_1959] or gltB [PRU_1960] or MetaCyc_GHX6_1894_MONOMER or MetaCyc_GHX6_676_MONOMER or MetaCyc_GHX6_1168_MONOMER or MetaCyc_GHX6_1895_MONOMER

5. L-glutamate:NAD+ oxidoreductase (deaminating), EC 1.4.1.2, 1.4.1.3, 1.4.1.4
   H2O + NAD(+) + L-glutamate <=> H(+) + NADH(2-) + NH4(+) + 2-oxoglutarate  (intracellular)
   Genes: PRU_RS06315 [PRU_1214] or gdhA [PRU_2084] or PRU_RS03560 [PRU_0699] or PRU_RS06740 [PRU_1300] or PRU_RS09905 [PRU_1914] or PRU_RS10120 [PRU_1959] or gltB [PRU_1960] or MetaCyc_GHX6_2014_MONOMER

6. L-glutamate:ferredoxin oxidoreductase (transaminating), EC 1.4.7.1
   2 H(+) + 2 reduced ferredoxin + 2-oxoglutarate + L-glutamine zwitterion <=> 2 oxidized ferredoxin + 2 L-glutamate  (intracellular)
   Genes: MetaCyc_GHX6_1894_MONOMER

7. reduced ferredoxin:dinitrogen oxidoreductase (ATP-hydrolysing), EC 1.18.6.1
   8 H(+) + 8 reduced ferredoxin + 16 H2O + 16 ATP + dinitrogen <=> 2 NH4(+) + 8 oxidized ferredoxin + 16 ADP + 16 phosphate + H2  (intracellular)
   Genes: fldA [PRU_2796]

8. Reduced flavodoxin:dinitrogen oxidoreductase (ATP-hydrolysing), EC 1.19.6.1
   H2O + ATP + 6 a reduced flavodoxin + dinitrogen <=> 2 NH4(+) + 6 an oxidized flavodoxin + ADP + phosphate  (intracellular)
   Genes: fldA [PRU_2796]

9. Carbon-dioxide:ammonia ligase (ADP-forming,carbamate-phosphorylating), EC 6.3.4.16
   3 H(+) + carbamoyl phosphate(2-) + 2 ADP + phosphate <=> CO(2) + NH4(+) + H2O + 2 ATP  (intracellular)
   Genes: MetaCyc_GHX6_994_MONOMER

Subsystem: Nitrogen metabolism